Path2Models BMID000000141199: Glyoxylate and dicarboxylate metabolism
Organism: Desulfurivibrio alkaliphilus (strain DSM 19089 / UNIQEM U267 / AHT2)
19 reactions and 24 genes.
The model assigns no subsystems; reactions are grouped by the KEGG pathway of their KEGG reaction, so a group may be only a fragment of its pathway. Arrows are two-way because the pipeline did not curate directions.

- H2O + cis-aconitate(3-) ⇌ isocitrate(3-) in the intracellular. isocitrate hydro-lyase (cis-aconitate-forming) (EC 4.2.1.3), encoded by DaAHT2_1713.
- H2O + cis-aconitate(3-) ⇌ citrate in the intracellular. citrate hydro-lyase (cis-aconitate-forming) (EC 4.2.1.3, 4.2.1.4), encoded by DaAHT2_1713 or MetaCyc_GHTX_1753_MONOMER.
- H2O + acetyl-CoA(4-) + oxaloacetate ⇌ H(+) + CoA + citrate in the intracellular. acetyl-CoA:oxaloacetate C-acetyltransferase (thioester-hydrolysing) (EC 2.3.3.1, 2.3.3.3, 4.1.3.7), encoded by DaAHT2_1655 or MetaCyc_GHTX_1694_MONOMER.
- H(+) + L-glutamine zwitterion + ADP + phosphate ⇌ NH4(+) + ATP + L-glutamate in the intracellular. L-Glutamate:ammonia ligase (ADP-forming) (EC 6.3.1.2), encoded by DaAHT2_0173 or MetaCyc_GHTX_177_MONOMER.
- formate + L-glutamate ⇌ N-formyl-L-glutamate(2-) + H2O in the intracellular. N-Formyl-L-glutamate amidohydrolase (EC 3.5.1.68), encoded by MetaCyc_GHTX_319_MONOMER.
- 2 H(+) + 2 reduced ferredoxin + 2-oxoglutarate + L-glutamine zwitterion ⇌ 2 oxidized ferredoxin + 2 L-glutamate in the intracellular. L-glutamate:ferredoxin oxidoreductase (transaminating) (EC 1.4.7.1), encoded by MetaCyc_GHTX_127_MONOMER.
- glycine + (6S)-5,6,7,8-tetrahydrofolate + NAD(+) ⇌ NADH(2-) + CO(2) + NH4(+) + (6R)-5,10-methylenetetrahydrofolate in the intracellular. glycine synthase (EC 1.4.4.2, 1.8.1.4, 2.1.2.10), encoded by MetaCyc_GHTX_2664_MONOMER.
- formate + NAD(+) ⇌ NADH(2-) + CO(2) in the intracellular. Formate:NAD+ oxidoreductase (EC 1.2.1.2), encoded by DaAHT2_0823 or DaAHT2_1383 or DaAHT2_1384 or DaAHT2_1385 or DaAHT2_1386 or DaAHT2_2012 or MetaCyc_GHTX_840_MONOMER or MetaCyc_GHTX_2686_MONOMER.
- H(+) + CO(2) + ferrocytochrome b1 ⇌ formate + ferricytochrome b1 in the intracellular. Formate:ferricytochrome-b1 oxidoreductase (EC 1.2.2.1), encoded by MetaCyc_GHTX_840_MONOMER or MetaCyc_GHTX_2686_MONOMER.
- H2O + 10-formyltetrahydrofolate(2-) ⇌ H(+) + formate + (6S)-5,6,7,8-tetrahydrofolate in the intracellular. 10-Formyltetrahydrofolate amidohydrolase (EC 3.5.1.10), no gene assigned.
- (6R)-5,10-methylenetetrahydrofolate + H2O + glycine ⇌ L-serine + (6S)-5,6,7,8-tetrahydrofolate in the intracellular. 5,10-Methylenetetrahydrofolate:glycine hydroxymethyltransferase (EC 2.1.2.1), encoded by DaAHT2_1282 or MetaCyc_GHTX_1314_MONOMER.
- L-serine + glyoxylate ⇌ glycine + 3-hydroxypyruvate in the intracellular. L-Serine:glyoxylate aminotransferase (EC 2.6.1.45), encoded by DaAHT2_1282.
- H(+) + NADH(2-) + oxaloacetate ⇌ NAD(+) + (S)-malate in the intracellular. (S)-malate:NAD+ oxidoreductase (EC 1.1.1.299, 1.1.1.37, 1.1.1.38), encoded by DaAHT2_0941 or MetaCyc_GHTX_966_MONOMER.
- H2O + acetyl-CoA(4-) + glyoxylate ⇌ H(+) + CoA + (S)-malate in the intracellular. acetyl-CoA:glyoxylate C-acetyltransferase (thioester-hydrolysing, carboxymethyl-forming) (EC 2.3.3.9, 4.1.3.2), no gene assigned.
- H(+) + NADH(2-) + glyoxylate ⇌ glycolate + NAD(+) in the intracellular. Glycolate:NAD+ oxidoreductase (EC 1.1.1.26, 1.1.1.29, 1.1.1.79), encoded by DaAHT2_0456 or DaAHT2_2203.
- hydrogen peroxide + glyoxylate ⇌ glycolate + dioxygen in the intracellular. Glycolate:oxygen 2-oxidoreductase (EC 1.1.3.-, 1.1.3.15), encoded by DaAHT2_0456 or DaAHT2_2203.
- H(+) + NADPH + glyoxylate ⇌ glycolate + NADP(+) in the intracellular. glycolate:NADP+ oxidoreductase (EC 1.1.1.26, 1.1.1.79), encoded by DaAHT2_0456 or DaAHT2_2203.
- AH2 + glyoxylate ⇌ glycolate + an oxidized electron acceptor in the intracellular. glycolate:acceptor 2-oxidoreductase (EC 1.1.99.14), encoded by DaAHT2_0456 or DaAHT2_2203.
- 2 H2O + dioxygen ⇌ 2 hydrogen peroxide in the intracellular. hydrogen-peroxide:hydrogen-peroxide oxidoreductase (EC 1.11.1.21, 1.11.1.6), encoded by MetaCyc_GHTX_2526_MONOMER.

Genes: DaAHT2_1713, MetaCyc_GHTX_1753_MONOMER, DaAHT2_1655, MetaCyc_GHTX_1694_MONOMER, DaAHT2_0941, MetaCyc_GHTX_966_MONOMER, DaAHT2_0173, MetaCyc_GHTX_177_MONOMER, DaAHT2_1282, MetaCyc_GHTX_1314_MONOMER, DaAHT2_0456, DaAHT2_2203, DaAHT2_0823, DaAHT2_1383, DaAHT2_1384, DaAHT2_1385, DaAHT2_1386, DaAHT2_2012, MetaCyc_GHTX_840_MONOMER, MetaCyc_GHTX_2686_MONOMER, MetaCyc_GHTX_319_MONOMER, MetaCyc_GHTX_127_MONOMER, MetaCyc_GHTX_2526_MONOMER, MetaCyc_GHTX_2664_MONOMER